Fatty acid synthesis in an organism or community that the file does not name
Subsystem of SRR9206348.asm1 (Gibbons-Lab/2021_microbiome_course_data), a genome-scale metabolic model of an organism or community that the file does not name. It holds 4 reactions and 6 genes.
The model file names no subsystems; reactions are grouped by the subsystem or pathway that their identifiers have in BiGG, VMH, KEGG or MetaCyc, so a group may be only a fragment of its pathway.

1. Fatty acid biosynthesis (n-C14:1)
   Dodecanoyl-ACP (n-C12:0ACP) + 2 H+ + Malonyl-[acyl-carrier protein] + NADPH -> Acyl carrier protein + CO2 + H2O + NADP+ + Cis-tetradec-7-enoyl-[acyl-carrier protein] (n-C14:1)  (cytosol)
   Genes: (k141_29_22 and k141_34_20 and k141_69_83) or (k141_21_57 and k141_29_22 and k141_34_20 and k141_69_83)

2. B-ketoacyl synthetase (octadecanoate), EC 2.3.1.41
   Acetyl-CoA + 23 H+ + 8 Malonyl CoA + 16 NADPH -> 8 CO2 + 9 CoA + 7 H2O + 16 NADP+ + Octadecanoate (n-C18:0)  (cytosol)
   Genes: (k141_21_57 and k141_29_22 and k141_41_116 and k141_69_83) or (k141_21_57 and k141_29_22 and k141_3_402 and k141_41_116 and k141_69_83)

3. B-ketoacyl synthetase (n-C18:1)
   Acetyl-CoA + 22 H+ + 8 Malonyl CoA + 15 NADPH -> 8 CO2 + 9 CoA + 7 H2O + 15 NADP+ + Octadecenoate (n-C18:1)  (cytosol)
   Genes: (k141_21_57 and k141_29_22 and k141_41_116 and k141_69_83) or (k141_21_57 and k141_29_22 and k141_3_402 and k141_41_116 and k141_69_83)

4. B-ketoacyl synthetase (n-C16:1)
   Acetyl-CoA + 19 H+ + 7 Malonyl CoA + 13 NADPH -> 7 CO2 + 8 CoA + 6 H2O + Hexadecenoate (n-C16:1) + 13 NADP+  (cytosol)
   Genes: (k141_21_57 and k141_29_22 and k141_41_116 and k141_69_83) or (k141_21_57 and k141_29_22 and k141_3_402 and k141_41_116 and k141_69_83)

Genes: k141_29_22, k141_34_20, k141_69_83, k141_21_57, k141_41_116, k141_3_402